Pathway: Degradation of aromatic compounds - Agelaius tricolor (tricolored blackbird)
KEGG pathway atrc01220
Organism: Agelaius tricolor (tricolored blackbird) (Eukaryotes > Animals > Birds > Passeriformes)
Projected from a reference pathway through KEGG orthologs, so not all of it need apply to this organism.
Only part of this genome's gene assignments is listed here.
Class: Pathway map

Microorganisms are known to be capable of degrading diverse chemical substances including man-made chemicals in the environment that are mostly aromatic compounds. This diagram illustrates combination patterns of reaction modules for biodegradation of aromatic compounds, consisting of three main types of ring dihydroxylation modules, followed by meta- or ortho-cleavage modules, together with an optional preprocessing module for converting methyl group to carboxyl group on the aromatic ring.

Reactions:
* epsilon-Caprolactone => 6-Hydroxyhexanoic acid. epsilon-Caprolactone + H2O <=> 6-Hydroxyhexanoic acid (R03751, EC 3.1.1.17). Catalysed by gluconolactonase: 139585475.
* 6-Hydroxyhexanoic acid => Adipate semialdehyde. 6-Hydroxyhexanoic acid + NADP+ <=> Adipate semialdehyde + NADPH + H+ (R05231, EC 1.1.1.2). Catalysed by alcohol dehydrogenase (NADP+): AKR1A1 (139594460).
* 1-Hydroxymethylnaphthalene => 1-Naphthaldehyde. 1-Hydroxymethylnaphthalene + NAD+ <=> 1-Naphthaldehyde + NADH + H+ (R06917, EC 1.1.1.1). Catalysed by S-(hydroxymethyl)glutathione dehydrogenase / alcohol dehydrogenase: ADH5 (139592162).
* (2-Naphthyl)methanol => 2-Naphthaldehyde. (2-Naphthyl)methanol + NAD+ <=> 2-Naphthaldehyde + NADH + H+ (R06927, EC 1.1.1.1). Catalysed by S-(hydroxymethyl)glutathione dehydrogenase / alcohol dehydrogenase: ADH5.
